Path2Models BMID000000140946: Glutathione metabolism
Organism: Spirochaeta smaragdinae (strain DSM 11293 / JCM 15392 / SEBR 4228)
5 reactions and 6 genes.
The model assigns no subsystems; reactions are grouped by the KEGG pathway of their KEGG reaction, so a group may be only a fragment of its pathway. Arrows are two-way because the pipeline did not curate directions.

1. 6-phospho-D-gluconate:NADP+ 2-oxidoreductase (decarboxylating) (MNXR2793_i), EC 1.1.1.-, 1.1.1.44
   CO(2) + D-ribulose 5-phosphate(2-) + NADPH <=> 6-phosphonatooxy-D-gluconate + NADP(+)  (intracellular)
   Genes: Spirs_3595 or MetaCyc_GI0C_3648_MONOMER

2. D-glucose-6-phosphate:NADP+ 1-oxidoreductase (MNXR2456_i), EC 1.1.1.49
   H(+) + 6-O-phosphono-D-glucono-1,5-lactone + NADPH <=> NADP(+) + beta-D-glucose 6-phosphate(2-)  (intracellular)
   Genes: Spirs_1426 or MetaCyc_GI0C_1443_MONOMER

3. Isocitrate:NADP+ oxidoreductase (decarboxylating) (MNXR31729_i), EC 1.1.1.42
   CO(2) + 2-oxoglutarate + NADPH <=> NADP(+) + isocitrate(3-)  (intracellular)
   Genes: Spirs_2856

4. L-cysteinylglycine dipeptidase (MNXR718_i), EC 3.4.11.1, 3.4.11.2, 3.4.11.23, 3.4.13.-, 3.4.13.18, 3.4.13.3
   H2O + L-cysteinylglycine <=> glycine + L-cysteine zwitterion  (intracellular)
   Genes: Spirs_0034

5. R04951 (MNXR15854_i), EC 3.4.11.1, 3.4.11.2, 3.4.11.23, 3.4.13.-
   H2O + R-S-Cysteinylglycine <=> S-alkyl-L-cysteine + glycine  (intracellular)
   Genes: Spirs_0034